87883.148 (emmamglass/ProbioticsAndWomensHealth): Arginine and proline metabolism
Organism: Burkholderia multivorans
47 reactions and 91 genes.
The model file names no subsystems; reactions are grouped by the subsystem or pathway that their identifiers have in BiGG, VMH, KEGG or MetaCyc, so a group may be only a fragment of its pathway.
The model names genes by KEGG entries, such as bch:Bcen2424_5270. These are probably homologs, not this organism's own genes.

reaction | equation | compartment | EC | gene rule | PMID
rxn33696_c: N4-Acetylaminobutanal:NAD+ oxidoreductase | N4-Acetylaminobutanal + H2O + NAD ⇌ 4-Acetamidobutanoate + NADH + 2 H+ | cytosol | 1.2.1.3 | bch:Bcen2424_5270 or bmul:NP80_3734 or sld:T261_0279 or bmul:NP80_2564 or bmj:BMULJ_01737 or bcai:K788_0005291 or cnc:CNE_BB1p05400 or bxe:Bxe_A0172 or bmul:NP80_5283 or bmul:NP80_5221 | -
rxn01635_c: 1-Pyrroline-4-hydroxy-2-carboxylate aminohydrolase (decyclizing) | NH3 + 2,5-Dioxopentanoate → 1-Pyrroline-4-hydroxy-2-carboxylate + H2O + H+ | cytosol | 3.5.4.22 | dji:CH75_13735 or bmj:BMULJ_05539 | -
rxn05124_c: rxn05124 | gamma-L-Glutamylputrescine + H2O + O2 → gamma-glutamyl-gamma-butyraldehyde + NH3 + H2O2 | cytosol | 1.4.3.-, 1.4.3.M3 | bmec:WJ16_28385 or bmul:NP80_3123 or bmul:NP80_5095 or pprc:PFLCHA0_c29960 or bmul:NP80_698 or sacz:AOT14_13760 or bmul:NP80_3122 or bac:BamMC406_5161 | -
rxn05126_c: rxn05126 | H2O + NAD + gamma-glutamyl-gamma-butyraldehyde ⇌ gamma-Glutamyl-GABA + NADH + 2 H+ | cytosol | 1.2.1.- | bmul:NP80_3238 or bmul:NP80_3112 | -
rxn05128_c: 4-(Glutamylamino)butanoate amidohydrolase | gamma-Glutamyl-GABA + H2O ⇌ L-Glutamate + GABA | cytosol | 3.5.1.94 | zdf:AN401_15155 or epe:CI789_04200 | -
rxn32253_c: L-erythro-4-Hydroxyglutamate:2-oxoglutarate aminotransferase | (2S,4R)-2-amino-4-hydroxypentanedioate + 2-Oxoglutarate ⇌ (2R)-2-hydroxy-4-oxopentanedioate + L-Glutamate | cytosol | 2.6.1.1, 2.6.1.23 | dpy:BA022_14370 or tmr:Tmar_0353 | -
rxn38123_c: ATP-L-glutamate 5-phosphotransferase | ATP + L-Glutamate ⇌ L-Glutamyl 5-phosphate + ADP | cytosol | 2.7.2.11 | bmj:BMULJ_00438 | -
rxn34567_c: Glutamate-5-Semialdehyde Dehydrogenase, Glyoxysome | NADPH + H+ + L-Glutamyl 5-phosphate → NADP + Phosphate + L-Glutamate5-semialdehyde | cytosol | 1.2.1.41 | bmul:NP80_690 | -
rxn33820_c: L-Glutamate 5-semialdehyde:NAD+ oxidoreductase | L-Glutamate5-semialdehyde + H2O + NAD ⇌ NADH + L-Glutamate + 2 H+ | cytosol | 1.2.1.88, 1.5.1.12 | cau:Caur_1794 or bmul:NP80_241 | -
rxn33174_c: N2-Succinyl-L-Ornithine:2-Oxoglutarate 5-Aminotransferase | N2-Succinyl-L-ornithine + 2-Oxoglutarate ⇌ N-Succinyl-L-glutamate 5-semialdehyde + L-Glutamate | cytosol | 2.6.1.13, 2.6.1.81 | bmul:NP80_1290 | -
rxn33610_c: Amino-Acid N-Acetyltransferase | Acetyl-CoA + L-Glutamate → N-Acetyl-L-glutamate + CoA + H+ | cytosol | 2.3.1.1 | shy:SHJG_6234 or aex:Astex_3822 or bmul:NP80_607 or vfu:vfu_A01460 or rsk:RSKD131_1053 or bmul:NP80_2275 | -
rxn30332_c: ACETYLGLUTKIN-RXN | ATP + N-Acetyl-L-glutamate ⇌ ADP + n-acetylglutamyl-phosphate | cytosol | 2.7.2.8 | bmj:BMULJ_00139 | -
rxn30339_c: N-Acetyl-G-Glutamyl-Phosphate Reductase, Irreversible, Mitochondrial | n-acetylglutamyl-phosphate + NADPH + H+ ⇌ 2-Acetamido-5-oxopentanoate + NADP + Phosphate | cytosol | 1.2.1.38 | bmul:NP80_5010 or bmj:BMULJ_03046 | -
rxn30089_c: 2-N-acetyl-L-ornithine:2-oxoglutarate 5-aminotransferase | 2-Oxoglutarate + N-Acetylornithine ⇌ L-Glutamate + 2-Acetamido-5-oxopentanoate | cytosol | 2.6.1.11 | rha:RHA1_ro10420 or bmul:NP80_2635 | -
rxn32708_c: N-Succinyl-L-Glutamate Amidohydrolase | N-Succinyl-L-glutamate + H2O ⇌ L-Glutamate + Succinate | cytosol | 3.5.1.96 | bmul:NP80_1295 | -
rxn38121_c: 2-N-acetyl-L-ornithine:L-glutamate N-acetyltransferase | L-Glutamate + N-Acetylornithine ⇌ Ornithine + N-Acetyl-L-glutamate | cytosol | 2.3.1.35 | bmul:NP80_607 | -
rxn00471_c: L-Ornithine Ammonia-Lyase (Cyclizing; L-Proline-Forming) | Ornithine → L-Proline + NH3 | cytosol | 4.3.1.12 | caba:SBC2_38100 or bxe:Bxe_A1829 or car:cauri_1343 or pfib:PI93_013855 | -
rxn38909_c: 1-pyrroline-5-carboxylate reductase | NADP + L-Proline ⇌ 1-Pyrroline-5-carboxylate + NADPH + 2 H+ | cytosol | 1.5.1.2 | bmul:NP80_762 or srw:TUE45_01401 | -
rxn38910_c: 1-pyrroline-5-carboxylate reductase | NAD + L-Proline ⇌ NADH + 2 H+ + 1-Pyrroline-5-carboxylate | cytosol | 1.5.1.2 | bmul:NP80_762 or srw:TUE45_01401 | -
rxn00933_c: Proline Racemase | L-Proline → D-Proline | cytosol | 5.1.1.4 | bmul:NP80_4358 or apra:G3A50_21160 | -
rxn00928_c: L-proline:NAD+ 2-oxidoreductase | NAD + L-Proline ⇌ 1-Pyrroline-2-carboxylate + NADH + H+ | cytosol | 1.5.1.1 | bmul:NP80_4355 | -
rxn00930_c: L-proline:NADP+ 2-oxidoreductase | NADP + L-Proline ⇌ NADPH + H+ + 1-Pyrroline-2-carboxylate | cytosol | 1.5.1.1, 1.5.1.21 | bmul:NP80_4355 | -
rxn30596_c: 2-N-acetyl-L-ornithine amidohydrolase | N-Acetylornithine + H2O ⇌ Acetate + Ornithine | cytosol | 3.5.1.14, 3.5.1.16 | bmul:NP80_2010 or bmul:NP80_5472 | -
rxn28377_c: N-acetyl-L-citrulline amidohydrolase | N-Acetyl-L-citrulline + H2O ⇌ Acetate + Citrulline | cytosol | 3.5.1.16 | bmul:NP80_2010 or bmul:NP80_5472 | -
rxn28051_c: Carbamoyl-phosphate:L-ornithine carbamoyltransferase | Ornithine + Carbamoylphosphate → Phosphate + H+ + Citrulline | cytosol | 2.1.3.3 | stq:Spith_0607 or bmj:BMULJ_02517 or csci:HDCHBGLK_00892 | -
rxn31977_c: Ornithine Decarboxylase | Ornithine + H+ → CO2 + Putrescine | cytosol | 4.1.1.17 | nsh:GXM_10276 | -
rxn14077_c: putrescine:pyruvate aminotransferase | Putrescine + Pyruvate ⇌ L-Alanine + 4-Aminobutanal | cytosol | 2.6.1.-, 2.6.1.113, 2.6.1.29 | bmul:NP80_3116 or bmul:NP80_4726 or bmul:NP80_2283 or paur:FGL86_02080 or nar:Saro_2934 | -
rxn33132_c: 4-Aminobutyraldehyde:NAD+ oxidoreductase | H2O + NADP + 4-Aminobutanal ⇌ GABA + NADPH + 2 H+ | cytosol | 1.2.1.3 | bch:Bcen2424_5270 or bmul:NP80_3734 or sld:T261_0279 or bmul:NP80_2564 or bmj:BMULJ_01737 or bcai:K788_0005291 or cnc:CNE_BB1p05400 or bxe:Bxe_A0172 or bmul:NP80_5283 or bmul:NP80_5221 | -
rxn30209_c: 1-pyrroline dehydrogenase | H2O + NAD + 4-Aminobutanal ⇌ NADH + 2 H+ + GABA | cytosol | 1.2.1.-, 1.2.1.19, 1.2.1.3 | bch:Bcen2424_5270 or bmul:NP80_3734 or sld:T261_0279 or bmul:NP80_2564 or bmj:BMULJ_01737 or bcai:K788_0005291 or cnc:CNE_BB1p05400 or bxe:Bxe_A0172 or bmul:NP80_5283 or bmul:NP80_5221 | -
rxn00855_c: Acetyl-Coa:Putrescine N-Acetyltransferase | Acetyl-CoA + Putrescine → N-Acetylputrescine + CoA + H+ | cytosol | 2.3.1.57 | hdl:HALDL1_16270 or bmul:NP80_129 or rrd:RradSPS_2327 | -
rxn32844_c: N-Succinyl-L-Glutamate 5-Semialdehyde:Nad+ Oxidoreductase | H2O + NAD + N-Succinyl-L-glutamate 5-semialdehyde ⇌ NADH + 2 H+ + N-Succinyl-L-glutamate | cytosol | 1.2.1.-, 1.2.1.71 | bmul:NP80_1293 | -
rxn05127_c: gamma-glutamyl-gamma aminobutyric acid dehydrogenase | H2O + NADP + gamma-glutamyl-gamma-butyraldehyde ⇌ NADPH + 2 H+ + gamma-Glutamyl-GABA | cytosol | 1.2.1.- | bmul:NP80_3238 or bmul:NP80_3112 | -
rxn30397_c: HPROa | trans-4-Hydroxy-L-proline + NAD ⇌ 3-Hydroxy-L-1-pyrroline-5-carboxylate + NADH + 2 H+ | cytosol | 1.5.1.2 | bmul:NP80_762 or srw:TUE45_01401 | -
rxn30398_c: L-hydroxyproline dehydrogenase (NADP) | NADP + trans-4-Hydroxy-L-proline ⇌ NADPH + 2 H+ + 3-Hydroxy-L-1-pyrroline-5-carboxylate | cytosol | 1.5.1.2 | bmul:NP80_762 or srw:TUE45_01401 | -
rxn02090_c: Creatinine iminohydrolase | Creatinine + H2O + H+ ⇌ N-Methylhydantoin + NH3 | cytosol | 3.5.4.1, 3.5.4.21 | bmul:NP80_3329 or bmul:NP80_3328 or bmul:NP80_4337 | -
rxn02281_c: N-Methylimidazolidine-2,4-dione amidohydrolase (ATP-hydrolysing) | N-Methylhydantoin + 2 H2O + ATP → N-Carbamoylsarcosine + ADP + Phosphate + 2 H+ | cytosol | 3.5.2.14 | dai:Desaci_2910 | -
rxn33448_c: ARGININE-DEIMINASE-RXN | H2O + L-Arginine → Citrulline + NH3 | cytosol | 3.5.3.6 | bco:Bcell_4186 | -
rxn35371_c: ARGDC | L-Arginine + H+ ⇌ Agmatine + CO2 | cytosol | 4.1.1.19 | bmul:NP80_2576 | -
rxn33032_c: Succinyl-Coa:L-Arginine N2-Succinyltransferase | L-Arginine + Succinyl-CoA → N2-Succinyl-L-arginine + CoA + H+ | cytosol | 2.3.1.109 | bmul:NP80_1291 or bmul:NP80_1292 | -
rxn33730_c: N2-Succinyl-L-Arginine Iminohydrolase (Decarboxylating) | 2 H2O + 2 H+ + N2-Succinyl-L-arginine → CO2 + 2 NH3 + N2-Succinyl-L-ornithine | cytosol | 2.6.1.69, 3.5.3.23 | bmul:NP80_1294 | -
rxn03426_c: D-Aspartate:2-oxoglutarate aminotransferase | D-Aspartate + 4-Hydroxy-2-oxoglutarate ⇌ 4-Hydroxy-L-glutamate + Oxaloacetate | cytosol | 2.6.1.21 | bmul:NP80_3006 | -
rxn03424_c: L-erythro-4-Hydroxyglutamate:NAD+ oxidoreductase | NADH + 2 H+ + 4-Hydroxy-L-glutamate ⇌ L-4-Hydroxyglutamatesemialdehyde + H2O + NAD | cytosol | 1.5.1.12, 1.5.99.8 | cau:Caur_1794 or bmul:NP80_241 | -
rxn38142_c: 4-Guanidinobutanamide amidohydrolase | 4-Guanidinobutanamide + H2O → NH3 + 4-Guanidinobutanoate | cytosol | 3.5.1.4 | vei:Veis_0353 or lagg:B0E33_10030 or bmul:NP80_316 or mvq:MYVA_1393 or bmul:NP80_3637 or bmul:NP80_4606 | -
rxn01462_c: 4-Guanidinobutanoate amidinohydrolase | 4-Guanidinobutanoate + H2O → Urea + GABA | cytosol | 3.5.3.7 | bmul:NP80_3537 or bmu:Bmul_3436 | -
rxn35318_c: Urea:carbon-dioxide ligase (ADP-forming) | ATP + Urea + H2CO3 ⇌ ADP + Phosphate + H+ + Allophanate | cytosol | 6.3.4.6 | bmul:NP80_3056 | -
rxn00002_c: Urea-1-carboxylate amidohydrolase | Allophanate + H2O + 3 H+ → 2 CO2 + 2 NH3 | cytosol | 3.5.1.54 | acb:A1S_1269 or ndp:E2C04_14660 or rle:pRL100433 or psb:Psyr_2720 | -
rxn02360_c: trans-4-Hydroxy-L-proline 2-epimerase | trans-4-Hydroxy-L-proline ⇌ cis-4-Hydroxy-D-proline | cytosol | 5.1.1.8 | bmul:NP80_4167 | -